Organism: Homo sapiens
Category: Metabolic

## Summary
A triglyceride (TG, triacylglycerol, TAG, or triacylglyceride) is an ester derived from glycerol and three fatty acids. Triglycerides are the main constituents of body fat in humans and other animals, as well as vegetable fat. They are also present in the blood to enable the bidirectional transference of adipose fat and blood glucose from the liver, and are a major component of human skin oils. (Wikipedia) De novo biosynthesis of triglycerides is also known as the phosphatidic acid pathway, and it is mainly associated with the liver and adipose tissue. All membrane-localized enzymes are coloured dark green in the image. First, dihydroxyacetone phosphate (or glycerone phosphate) from glycolysis is used by the cytosolic enzyme glycerol-3-phosphate dehydrogenase [NAD(+)] to synthesize sn-glycerol 3-phosphate. Second, the mitochondrial outer membrane enzyme glycerol-3-phosphate acyltransferase esterifies an acyl-group to the sn-1 position of sn-glycerol 3-phosphate to form 1-acyl-sn-glycerol 3-phosphate (lysophosphatidic acid or LPA). The next three steps are localized to the endoplasmic reticulum membrane. The enzyme 1-acyl-sn-glycerol-3-phosphate acyltransferase converts LPA into phosphatidic acid (1,2-diacyl-sn-glycerol 3-phosphate) by esterifying an acyl-group to the sn-2 position of the glycerol backbone. Next, magnesium-dependent phosphatidate phosphatase catalyzes the conversion of phosphatidic acid into diacylglycerol. Last, the enzyme diacylglycerol O-acyltransferase synthesizes triacylglycerol from diacylglycerol and a fatty acyl-CoA.

## Reactions
1. NADH + Dihydroxyacetone phosphate + Hydrogen Ion => NAD + Glycerol 3-phosphate; catalyst: Glycerol-3-phosphate dehydrogenase [NAD(+)], cytoplasmic (GPD1)
2. Isoheneicosanoyl-CoA + Glycerol 3-phosphate => Coenzyme A + LPA(i-21:0/0:0); catalyst: Glycerol-3-phosphate acyltransferase 1, mitochondrial (GPAM)
3. LPA(i-21:0/0:0) + Tetradecanoyl-CoA => Coenzyme A + PA(i-21:0/14:0); catalyst: 1-acyl-sn-glycerol-3-phosphate acyltransferase alpha (AGPAT1)
4. Water + PA(i-21:0/14:0) => DG(i-21:0/14:0/0:0) + Phosphate; catalyst: Phosphatidate phosphatase LPIN1 (LPIN1)
5. DG(i-21:0/14:0/0:0) + Anteisopentadecanoyl-CoA => Coenzyme A + TG(i-21:0/14:0/a-15:0); catalyst: Diacylglycerol O-acyltransferase 1 (DGAT1)

## Linked pathways
Glycolysis via Dihydroxyacetone phosphate

## Proteins
Glycerol-3-phosphate acyltransferase 1, mitochondrial (GPAM, Q9HCL2); Glycerol-3-phosphate dehydrogenase [NAD(+)], cytoplasmic (GPD1, P21695); 1-acyl-sn-glycerol-3-phosphate acyltransferase alpha (AGPAT1, Q99943); Diacylglycerol O-acyltransferase 1 (DGAT1, O75907); Phosphatidate phosphatase LPIN1 (LPIN1, Q14693)

## Metabolites
Anteisopentadecanoyl-CoA; Coenzyme A; DG(i-21:0/14:0/0:0); Dihydroxyacetone phosphate; Glycerol 3-phosphate; Hydrogen Ion; Isoheneicosanoyl-CoA; LPA(i-21:0/0:0); NAD; NADH; PA(i-21:0/14:0); Phosphate; TG(i-21:0/14:0/a-15:0); Tetradecanoyl-CoA; Water

## References
PMID 18238778, PMID 21873652, PMID 16214399, PMID 8944226, PMID 24549054, PMID 7772607, PMID 14702039, PMID 17974005

Pathway: De Novo Triacylglycerol Biosynthesis TG(i-21:0/14:0/a-15:0) (SMP0040809, PW041713)